A KEGG organism pathway
Organism: Helicobacter pylori PeCan4 (Prokaryotes > Bacteria > Campylobacterota > Helicobacter)
Projected from a reference pathway through KEGG orthologs, so not all of it need apply to this organism.

[Reactions]
- 1-Acyl-sn-glycerol 3-phosphate => Phosphatidate. Phosphatidate + CoA <=> 1-Acyl-sn-glycerol 3-phosphate + Acyl-CoA (R02241, EC 2.3.1.51). Catalysed by 1-acyl-sn-glycerol-3-phosphate acyltransferase: HPPC_06635.
- Acyl phosphate + sn-Glycerol 3-phosphate => 1-Acyl-sn-glycerol 3-phosphate. Acyl phosphate + sn-Glycerol 3-phosphate <=> 1-Acyl-sn-glycerol 3-phosphate + Orthophosphate (R12241, EC 2.3.1.275). Catalysed by acyl phosphate:glycerol-3-phosphate acyltransferase: HPPC_07405.
- 1,2-Diacyl-sn-glycerol => Phosphatidate. ATP + 1,2-Diacyl-sn-glycerol <=> ADP + Phosphatidate (R02240, EC 2.7.1.107). Catalysed by diacylglycerol kinase (ATP): HPPC_03280.
- Glycerol <=> D-Glyceraldehyde. Glycerol + NADP+ <=> D-Glyceraldehyde + NADPH + H+ (R01041, EC 1.1.1.2). Catalysed by alcohol dehydrogenase (NADP+): HPPC_05360.
- Acyl-[acyl-carrier protein] => Acyl phosphate. Acyl-[acyl-carrier protein] + Orthophosphate <=> Acyl phosphate + Acyl-carrier protein (R12240, EC 2.3.1.274). Catalysed by phosphate acyltransferase: HPPC_01005.

The pathway described above: Glycerolipid metabolism - Helicobacter pylori PeCan4
KEGG pathway hpc00561
Class: Metabolism > Lipid metabolism
